Pentose phosphate pathway in Streptococcus agalactiae GB00986
Subsystem of AGORA2 Streptococcus agalactiae GB00986, a genome-scale metabolic model of Streptococcus agalactiae GB00986, version 2.01. It holds 18 reactions and 27 genes.

- 5-Dehydro-D-gluconate + proton + Nicotinamide adenine dinucleotide phosphate - reduced ⇌ D-gluconate + Nicotinamide adenine dinucleotide phosphate in the cytosol. 5-dehydro-D-gluconate reductase (EC 1.1.1.69), encoded by WP_000139169.1.
- ATP + 2-deoxy-D-ribose → 2-deoxy-D-ribose 5-phosphate(2-) + ADP + proton in the cytosol. Deoxyribokinase (EC 2.7.1.15), encoded by SAG0376_RS118545 or WP_000065860.1.
- 2-deoxy-D-ribose 5-phosphate(2-) ⇌ Acetaldehyde + Glyceraldehyde 3-phosphate in the cytosol. 2-Deoxy-D-ribose-5-phosphate acetaldehyde-lyase (EC 4.1.2.4), encoded by SAG0376_RS111700.
- 2-Dehydro-3-deoxy-D-gluconate 6-phosphate ⇌ Glyceraldehyde 3-phosphate + Pyruvate in the cytosol. 2-dehydro-3-deoxy-D-gluconate-6-phosphate (EC 4.1.2.14), encoded by 1154967.3.1434_1.peg or 1154967.3.1468_1.peg.
- Glyceraldehyde 3-phosphate + Sedoheptulose 7-phosphate ⇌ D-Erythrose 4-phosphate + D-Fructose 6-phosphate in the cytosol. Transaldolase (EC 2.2.1.2), encoded by 1154967.3.654_41.peg.
- Sedoheptulose 1,7-bisphosphate ⇌ Dihydroxyacetone phosphate + D-Erythrose 4-phosphate in the cytosol. Sedoheptulose 1,7-bisphosphate D-glyceraldehyde-3-phosphate-lyase (EC 4.1.2.13), encoded by SAG0376_RS118505.
- D-Erythrose 4-phosphate + D-xylulose 5-phosphate(2-) ⇌ D-Fructose 6-phosphate + Glyceraldehyde 3-phosphate in the cytosol. Transketolase (EC 2.2.1.1), encoded by 1154967.3.1829_43.peg or 1154967.3.1830_44.peg or 1154967.3.848_42.peg.
- alpha-D-Ribose 5-phosphate + D-xylulose 5-phosphate(2-) ⇌ Glyceraldehyde 3-phosphate + Sedoheptulose 7-phosphate in the cytosol. Transketolase (EC 2.2.1.1), encoded by 1154967.3.1829_43.peg or 1154967.3.1830_44.peg or 1154967.3.848_42.peg.
- ATP + Sedoheptulose 7-phosphate → ADP + proton + Sedoheptulose 1,7-bisphosphate in the cytosol. ATPSedoheptulose 7-phosphate 1-phosphotransferase (EC 2.7.1.11), encoded by SAG0376_RS112640 or SAG0376_RS116965.
- 2-Deoxy-D-ribose 1-phosphate ⇌ 2-deoxy-D-ribose 5-phosphate(2-) in the cytosol. 2-Deoxy-D-Ribose 1-Phosphate 1, 5-Phosphomutase Ec:5.4.2.7, encoded by SAG0376_RS111695 or QOR44_RS05900.
- Sedoheptulose + ATP ⇌ Sedoheptulose 1-phosphate + ADP + proton in the cytosol. ATP:Sedoheptulose 1-Phosphotransferase (EC 2.7.1.3), encoded by SAG0376_RS112595.
- alpha-D-Ribose 1-phosphate ⇌ alpha-D-Ribose 5-phosphate in the cytosol. Phosphopentomutase (EC 5.4.2.-, 5.4.2.2, 5.4.2.7), encoded by SAG0376_RS111695 or QOR44_RS05900.
- ATP + alpha-D-Ribose 5-phosphate ⇌ AMP + proton + 5-Phospho-alpha-D-ribose 1-diphosphate in the cytosol. Phosphoribosylpyrophosphate Synthetase (EC 2.7.6.1), encoded by SAG0376_RS114470 or SAG0376_RS110635.
- alpha-D-Ribose 5-phosphate ⇌ D-ribulose 5-phosphate(2-) in the cytosol. Ribose-5-Phosphate Isomerase (EC 5.3.1.6), encoded by 1154967.3.1210_39.peg.
- D-ribulose 5-phosphate(2-) ⇌ D-xylulose 5-phosphate(2-) in the cytosol. Ribulose 5-Phosphate 3-Epimerase (EC 5.1.3.1), encoded by (WP_000106179.1 or SAG0376_RS116730) or (WP_000139165.1 or SAG0376_RS114265).
- hydrogenphosphate + D-xylulose 5-phosphate(2-) → Acetyl phosphate + Glyceraldehyde 3-phosphate + Water in the cytosol. D-Xylulose 5-phosphate D-glyceraldehyde-3-phosphate-lyase (EC 4.1.2.22), encoded by SAG0376_RS116840 or WP_001288409.1.
- ATP + D-ribose → ADP + proton + alpha-D-Ribose 5-phosphate in the cytosol. Ribokinase (EC 2.7.1.15), encoded by SAG0376_RS118545 or WP_000065860.1.
- ATP + D-ribulose → ADP + proton + D-ribulose 5-phosphate(2-) in the cytosol. D-Ribulokinase (EC 2.7.1.47), encoded by SAG0376_RS117710 or WP_000280427.1.